DNA replication - Burkholderia gladioli BSR3
KEGG pathway bgd03030
Organism: Burkholderia gladioli BSR3 (Prokaryotes > Bacteria > Betaproteobacteria > Burkholderia)
Derived from the reference map by orthology, which does not show that the pathway is active here.
Only part of this genome's gene assignments is listed here.
Class: Genetic Information Processing > Replication and repair

## Genes
bgla_1g30000: DNA polymerase III, alpha subunit [K02337; EC 2.7.7.7]
bgla_1g05850: DNA polymerase III [K02340; EC 2.7.7.7]
bgla_1g23620: DNA polymerase III, delta prime subunit [K02341; EC 2.7.7.7]
bgla_1g23040: DNA polymerase III, subunits gamma and tau [K02343; EC 2.7.7.7]
bgla_1g34730: single-stranded DNA-binding protein [K03111]
bgla_4p0320: single-strand binding protein [K03111]
bgla_4p1950: single-strand DNA-binding protein [K03111]
